One subsystem of AGORA2 Enterococcus faecalis Com7, a genome-scale metabolic model of Enterococcus faecalis Com7, version 2.01: 4 reactions and 4 genes.

reaction | equation | compartment | EC | gene rule | PMID
Alanyl Aminopeptidase (Cys-Gly) | L-cysteinylglycine + H2O → L-cysteine + Glycine | cytosol | 3.4.11.1, 3.4.11.2, 3.4.11.23, 3.4.13.-, 3.4.13.18 | WOI_RS13520 or WOI_RS07665 | -
Gamma-Glutamylcysteine Synthetase | ATP + L-cysteine + L-glutamate → ADP + gamma-L-Glutamyl-L-cysteine + H+ + phosphate | cytosol | 6.3.2.2 | WOI_RS16995 | -
Glutathione Synthetase | ATP + gamma-L-Glutamyl-L-cysteine + Glycine → ADP + Reduced glutathione + H+ + phosphate | cytosol | 6.3.2.3 | WOI_RS16995 | -
glutathione disulfide reductase | 2 Reduced glutathione + NADP+ ⇌ Oxidized glutathione + H+ + NADPH | cytosol | 1.8.1.7 | WOI_RS17765 | -

Subsystem: Glutathione metabolism